# Vitamin B6 metabolism - Vibrio cholerae O1 2012EL-2176
KEGG pathway vcq00750
Organism: Vibrio cholerae O1 2012EL-2176 (Prokaryotes > Bacteria > other Gammaproteobacteria > Vibrio)
Genes are placed on KEGG's reference pathway by orthology. The organism may not use every step.
Class: Metabolism > Metabolism of cofactors and vitamins

[Pyridoxal phosphate biosynthesis, erythrose-4P => pyridoxal-P (module M00124, complete in this genome)]
1) D-Erythrose 4-phosphate <=> 4-Phospho-D-erythronate. D-Erythrose 4-phosphate + NAD+ + H2O <=> 4-Phospho-D-erythronate + NADH + H+ (R01825, EC 1.2.1.72). Catalysed by D-erythrose 4-phosphate dehydrogenase: gapA (EN18_19420).
2) 4-Phospho-D-erythronate <=> 2-Oxo-3-hydroxy-4-phosphobutanoate. 4-Phospho-D-erythronate + NAD+ <=> 2-Oxo-3-hydroxy-4-phosphobutanoate + NADH + H+ (R04210, EC 1.1.1.290). Catalysed by erythronate-4-phosphate dehydrogenase: EN18_13625.
3) 2-Oxo-3-hydroxy-4-phosphobutanoate <=> O-Phospho-4-hydroxy-L-threonine. O-Phospho-4-hydroxy-L-threonine + 2-Oxoglutarate <=> 2-Oxo-3-hydroxy-4-phosphobutanoate + L-Glutamate (R05085, EC 2.6.1.52). Catalysed by phosphoserine aminotransferase: EN18_09110.
4) O-Phospho-4-hydroxy-L-threonine => 2-Amino-3-oxo-4-phosphonooxybutyrate. O-Phospho-4-hydroxy-L-threonine + NAD+ <=> 2-Amino-3-oxo-4-phosphonooxybutyrate + NADH + H+ (R05681, EC 1.1.1.262). Catalysed by 4-hydroxythreonine-4-phosphate dehydrogenase: EN18_19215.
5) 2-Amino-3-oxo-4-phosphonooxybutyrate => 3-Amino-2-oxopropyl phosphate. 2-Amino-3-oxo-4-phosphonooxybutyrate <=> 3-Amino-2-oxopropyl phosphate + CO2 (R07406, EC 1.1.1.262). Catalysed by 4-hydroxythreonine-4-phosphate dehydrogenase: EN18_19215.
6) 3-Amino-2-oxopropyl phosphate => Pyridoxine phosphate. 3-Amino-2-oxopropyl phosphate + 1-Deoxy-D-xylulose 5-phosphate <=> Pyridoxine phosphate + Orthophosphate + 2 H2O (R05838, EC 2.6.99.2). Catalysed by pyridoxine 5-phosphate synthase: EN18_15330.
7) Pyridoxine phosphate => Pyridoxal phosphate. Pyridoxine phosphate + Oxygen <=> Hydrogen peroxide + Pyridoxal phosphate (R00278, EC 1.4.3.5). Catalysed by pyridoxamine 5'-phosphate oxidase: EN18_03615.

[Further reactions]
- O-Phospho-4-hydroxy-L-threonine => 4-Hydroxy-L-threonine. O-Phospho-4-hydroxy-L-threonine + H2O <=> 4-Hydroxy-L-threonine + Orthophosphate (R05086, EC 4.2.3.1). Catalysed by threonine synthase: EN18_14860.
- Pyridoxal phosphate => Pyridoxal. Pyridoxal phosphate + H2O <=> Pyridoxal + Orthophosphate (R00173, EC 3.1.3.74). Catalysed by pyridoxal phosphatase: EN18_04875; sugar-phosphatase / pyridoxal phosphatase: EN18_16900.
- Pyridoxine <=> Pyridoxal. Pyridoxine + Oxygen <=> Pyridoxal + Hydrogen peroxide (R01711, EC 1.4.3.5). Catalysed by pyridoxamine 5'-phosphate oxidase: EN18_03615.
- Pyridoxine phosphate => Pyridoxine. Pyridoxine + Orthophosphate <=> Pyridoxine phosphate + H2O (R01911, EC 3.1.3.74). Catalysed by sugar-phosphatase / pyridoxal phosphatase: EN18_16900.
- Pyridoxamine phosphate => Pyridoxal phosphate. Pyridoxamine phosphate + H2O + Oxygen <=> Pyridoxal phosphate + Ammonia + Hydrogen peroxide (R00277, EC 1.4.3.5). Catalysed by pyridoxamine 5'-phosphate oxidase: EN18_03615.
- Pyridoxamine <=> Pyridoxal. Pyridoxamine + H2O + Oxygen <=> Pyridoxal + Ammonia + Hydrogen peroxide (R01710, EC 1.4.3.5). Catalysed by pyridoxamine 5'-phosphate oxidase: EN18_03615.

[Modules complete in this genome]
- Pyridoxal phosphate biosynthesis, erythrose-4P => pyridoxal-P (M00124)
